Halomonas_M9 (EnuhBlaise/Halomonas-elongata-Genome-Scale-Model): Central Metabolism
Organism: an organism or community that the file does not name
3 reactions and 9 genes.
The model file names no subsystems; reactions are grouped by the subsystem or pathway that their identifiers have in BiGG, VMH, KEGG or MetaCyc, so a group may be only a fragment of its pathway.

- FAD + Glycerol 3-phosphate -> Dihydroxyacetone phosphate + FADH2 in the cytosol. Glycerol-3-phosphate dehydrogenase (FAD) (EC 1.1.99.5), encoded by fig_6666666_879901_peg_1036 or fig_6666666_879901_peg_15.
- Myo-Inositol + NAD+ -> H+ + NADH + 2-Inosose in the cytosol. Inositol 2-dehydrogenase (EC 1.1.1.18), encoded by fig_6666666_879901_peg_2199 or fig_6666666_879901_peg_3075 or fig_6666666_879901_peg_3247.
- Acetoacetate + Succinyl-CoA -> Acetoacetyl-CoA + Succinate in the cytosol. 3-oxoacid CoA-transferase (Succinyl-CoA: acetoacetate) (EC 2.8.3.5), encoded by fig_6666666_879901_peg_2883 or fig_6666666_879901_peg_2884 or fig_6666666_879901_peg_3281 or (fig_6666666_879901_peg_2883 and fig_6666666_879901_peg_2884) or (fig_6666666_879901_peg_3267 and fig_6666666_879901_peg_3281).

Genes: fig_6666666_879901_peg_1036, fig_6666666_879901_peg_15, fig_6666666_879901_peg_2199, fig_6666666_879901_peg_3075, fig_6666666_879901_peg_3247, fig_6666666_879901_peg_2883, fig_6666666_879901_peg_2884, fig_6666666_879901_peg_3281, fig_6666666_879901_peg_3267